Carbon metabolism - Tessaracoccus defluvii
KEGG pathway tdf01200
Organism: Tessaracoccus defluvii (Prokaryotes > Bacteria > Actinomycetota > Tessaracoccus)
Derived from the reference map by orthology, which does not show that the pathway is active here.
Class: Pathway map

Glycolysis (Embden-Meyerhof pathway), glucose => pyruvate (module M00001, complete in this genome)
1. alpha-D-Glucose => alpha-D-Glucose 6-phosphate. ATP + alpha-D-Glucose <=> ADP + alpha-D-Glucose 6-phosphate (R01786, EC 2.7.1.2). Catalysed by glucokinase: H9L22_09530. Alternatively: Polyphosphate + alpha-D-Glucose <=> Polyphosphate + alpha-D-Glucose 6-phosphate (R02189, EC 2.7.1.63). Catalysed by polyphosphate glucokinase: H9L22_16975.
2. alpha-D-Glucose 6-phosphate <=> D-Fructose 6-phosphate (R13199, EC 5.3.1.9). Catalysed by glucose-6-phosphate isomerase: pgi (H9L22_16920).
3. D-Fructose 6-phosphate => D-Fructose 1,6-bisphosphate. ATP + D-Fructose 6-phosphate <=> ADP + D-Fructose 1,6-bisphosphate (R00756, EC 2.7.1.11). Catalysed by 6-phosphofructokinase 1: H9L22_06225; ATP-dependent phosphofructokinase / diphosphate-dependent phosphofructokinase: H9L22_16995.
4. D-Fructose 1,6-bisphosphate <=> Glycerone phosphate + D-Glyceraldehyde 3-phosphate (R01068, EC 4.1.2.13). Catalysed by fructose-bisphosphate aldolase, class II: fbaA (H9L22_11940).
5. Glycerone phosphate <=> D-Glyceraldehyde 3-phosphate. D-Glyceraldehyde 3-phosphate <=> Glycerone phosphate (R01015, EC 5.3.1.1). Catalysed by triosephosphate isomerase (TIM): H9L22_03140.
6. D-Glyceraldehyde 3-phosphate <=> 3-Phospho-D-glyceroyl phosphate. D-Glyceraldehyde 3-phosphate + Orthophosphate + NAD+ <=> 3-Phospho-D-glyceroyl phosphate + NADH + H+ (R01061, EC 1.2.1.12). Catalysed by glyceraldehyde 3-phosphate dehydrogenase (phosphorylating): gap (H9L22_03130).
7. 3-Phospho-D-glyceroyl phosphate <=> 3-Phospho-D-glycerate. ATP + 3-Phospho-D-glycerate <=> ADP + 3-Phospho-D-glyceroyl phosphate (R01512, EC 2.7.2.3). Catalysed by phosphoglycerate kinase: H9L22_03135.
8. 3-Phospho-D-glycerate <=> 2-Phospho-D-glycerate. 2-Phospho-D-glycerate <=> 3-Phospho-D-glycerate (R01518, EC 5.4.2.11). Catalysed by 2,3-bisphosphoglycerate-dependent phosphoglycerate mutase: H9L22_11620; 2,3-bisphosphoglycerate-dependent phosphoglycerate mutase: H9L22_02740, H9L22_04080.
9. 2-Phospho-D-glycerate <=> Phosphoenolpyruvate. 2-Phospho-D-glycerate <=> Phosphoenolpyruvate + H2O (R00658, EC 4.2.1.11). Catalysed by enolase 1/2/3: eno (H9L22_10105).
10. Phosphoenolpyruvate => Pyruvate. ATP + Pyruvate <=> ADP + Phosphoenolpyruvate (R00200, EC 2.7.1.40). Catalysed by pyruvate kinase: pyk (H9L22_06755).

Citrate cycle, second carbon oxidation, 2-oxoglutarate => oxaloacetate (module M00011, complete in this genome)
1. 2-Oxoglutarate + Enzyme N6-(lipoyl)lysine => [Dihydrolipoyllysine-residue succinyltransferase] S-succinyldihydrolipoyllysine. 2-Oxoglutarate + Thiamin diphosphate <=> 3-Carboxy-1-hydroxypropyl-ThPP + CO2 (R00621, EC 1.2.4.2). Catalysed by multifunctional 2-oxoglutarate metabolism enzyme: H9L22_04510. Then: 3-Carboxy-1-hydroxypropyl-ThPP + Enzyme N6-(lipoyl)lysine <=> [Dihydrolipoyllysine-residue succinyltransferase] S-succinyldihydrolipoyllysine + Thiamin diphosphate (R03316, EC 1.2.4.2). Catalysed by multifunctional 2-oxoglutarate metabolism enzyme: H9L22_04510. Alternatively: 2-Oxoglutarate + Enzyme N6-(lipoyl)lysine <=> [Dihydrolipoyllysine-residue succinyltransferase] S-succinyldihydrolipoyllysine + CO2 (R01700, EC 1.2.4.2). Catalysed by multifunctional 2-oxoglutarate metabolism enzyme: H9L22_04510.
2. [Dihydrolipoyllysine-residue succinyltransferase] S-succinyldihydrolipoyllysine => Succinyl-CoA + Enzyme N6-(dihydrolipoyl)lysine. Succinyl-CoA + Enzyme N6-(dihydrolipoyl)lysine <=> CoA + [Dihydrolipoyllysine-residue succinyltransferase] S-succinyldihydrolipoyllysine (R02570, EC 2.3.1.61). Catalysed by multifunctional 2-oxoglutarate metabolism enzyme: H9L22_04510.
3. Enzyme N6-(dihydrolipoyl)lysine => Enzyme N6-(lipoyl)lysine. Enzyme N6-(dihydrolipoyl)lysine + NAD+ <=> Enzyme N6-(lipoyl)lysine + NADH + H+ (R07618, EC 1.8.1.4). Catalysed by dihydrolipoyl dehydrogenase: H9L22_02405, lpdA (H9L22_05545), lpdA (H9L22_11705).
  Alternative to steps 1-2: 2-Oxoglutarate <=> Succinyl-CoA. 2 Reduced ferredoxin + Succinyl-CoA + CO2 + 2 H+ <=> 2 Oxidized ferredoxin + 2-Oxoglutarate + CoA (R01197, EC 1.2.7.11, 1.2.7.3). Catalysed by 2-oxoglutarate/2-oxoacid ferredoxin oxidoreductase subunit alpha: H9L22_01405; 2-oxoglutarate/2-oxoacid ferredoxin oxidoreductase subunit beta: H9L22_01400.
4. Succinyl-CoA <=> Succinate. ATP + Succinate + CoA <=> ADP + Orthophosphate + Succinyl-CoA (R00405, EC 6.2.1.5). Catalysed by succinyl-CoA synthetase alpha subunit: sucD (H9L22_08875); succinyl-CoA synthetase beta subunit: sucC (H9L22_08880). Alternatively: Succinyl-CoA + Acetate <=> Acetyl-CoA + Succinate (R10343, EC 2.8.3.18). Catalysed by succinyl-CoA:acetate CoA-transferase: H9L22_17170.
5. Succinate <=> Fumarate. Quinone + Succinate <=> Hydroquinone + Fumarate (R02164, EC 1.3.5.1). Catalysed by succinate dehydrogenase flavoprotein subunit: H9L22_07455, H9L22_13845, H9L22_16675; succinate dehydrogenase iron-sulfur subunit: H9L22_07450, H9L22_13850; succinate dehydrogenase cytochrome b subunit: H9L22_07460, H9L22_13840.
6. Fumarate <=> (S)-Malate. (S)-Malate <=> Fumarate + H2O (R01082, EC 4.2.1.2). Catalysed by fumarate hydratase, class I: H9L22_16110.
7. (S)-Malate <=> Oxaloacetate. (S)-Malate + NAD+ <=> Oxaloacetate + NADH + H+ (R00342, EC 1.1.1.37). Catalysed by malate dehydrogenase: H9L22_08805.

Pentose phosphate pathway, oxidative phase, glucose-6P => ribulose-5P (module M00006, complete in this genome)
1. beta-D-Glucose 6-phosphate => D-Glucono-1,5-lactone 6-phosphate. beta-D-Glucose 6-phosphate + NADP+ <=> D-Glucono-1,5-lactone 6-phosphate + NADPH + H+ (R02736, EC 1.1.1.363, 1.1.1.49). Catalysed by glucose-6-phosphate 1-dehydrogenase: H9L22_03165. Alternatively: beta-D-Glucose 6-phosphate + NAD+ <=> D-Glucono-1,5-lactone 6-phosphate + NADH + H+ (R10907, EC 1.1.1.363). Catalysed by glucose-6-phosphate 1-dehydrogenase: H9L22_03165.
2. D-Glucono-1,5-lactone 6-phosphate => 6-Phospho-D-gluconate. D-Glucono-1,5-lactone 6-phosphate + H2O <=> 6-Phospho-D-gluconate (R02035, EC 3.1.1.31). Catalysed by 6-phosphogluconolactonase: pgl (H9L22_03155); 6-phosphogluconolactonase: H9L22_15255.
3. 6-Phospho-D-gluconate => D-Ribulose 5-phosphate. 6-Phospho-D-gluconate + NADP+ <=> D-Ribulose 5-phosphate + CO2 + NADPH + H+ (R01528, EC 1.1.1.44). Catalysed by 6-phosphogluconate dehydrogenase: gndA (H9L22_08040), gnd (H9L22_14455). Alternatively: 6-Phospho-D-gluconate + NAD+ <=> D-Ribulose 5-phosphate + CO2 + NADH + H+ (R10221, EC 1.1.1.343). Catalysed by 6-phosphogluconate dehydrogenase: gndA, gnd.

Glycine cleavage system (module M00621, complete in this genome)
1. Glycine + Lipoylprotein <=> [Protein]-S8-aminomethyldihydrolipoyllysine + CO2 (R03425, EC 1.4.4.2). Catalysed by glycine cleavage system P protein (glycine dehydrogenase): gcvP (H9L22_06690).
2. [Protein]-S8-aminomethyldihydrolipoyllysine + Tetrahydrofolate <=> Dihydrolipoylprotein + 5,10-Methylenetetrahydrofolate + Ammonia (R04125, EC 2.1.2.10). Catalysed by glycine cleavage system T protein (aminomethyltransferase): gcvT (H9L22_06680).
3. Dihydrolipoylprotein => Lipoylprotein. Dihydrolipoylprotein + NAD+ <=> Lipoylprotein + NADH + H+ (R03815, EC 1.8.1.4). Catalysed by dihydrolipoyl dehydrogenase: H9L22_02405, lpdA.
4. From the substrate of step 2: Glycine + Tetrahydrofolate => Ammonia + 5,10-Methylenetetrahydrofolate. Glycine + Tetrahydrofolate + NAD+ <=> 5,10-Methylenetetrahydrofolate + Ammonia + CO2 + NADH + H+ (R01221, EC 1.4.1.27). Catalysed by glycine cleavage system P protein (glycine dehydrogenase): gcvP; dihydrolipoyl dehydrogenase: H9L22_02405, lpdA; glycine cleavage system T protein (aminomethyltransferase): gcvT; glycine cleavage system H protein: H9L22_06685.

Serine biosynthesis, glycerate-3P => serine (module M00020, complete in this genome)
1. 3-Phospho-D-glycerate => 3-Phosphonooxypyruvate. 3-Phospho-D-glycerate + NAD+ <=> 3-Phosphonooxypyruvate + NADH + H+ (R01513, EC 1.1.1.95). Catalysed by D-3-phosphoglycerate dehydrogenase / 2-oxoglutarate reductase: serA (H9L22_04445).
2. 3-Phosphonooxypyruvate => O-Phospho-L-serine. O-Phospho-L-serine + 2-Oxoglutarate <=> 3-Phosphonooxypyruvate + L-Glutamate (R04173, EC 2.6.1.52). Catalysed by phosphoserine aminotransferase: H9L22_11310.
3. O-Phospho-L-serine => L-Serine. O-Phospho-L-serine + H2O <=> L-Serine + Orthophosphate (R00582, EC 3.1.3.3). Catalysed by phosphoserine phosphatase: serB (H9L22_17175).

Cysteine biosynthesis, serine => cysteine (module M00021, complete in this genome)
1. L-Serine => O-Acetyl-L-serine. L-Serine + Acetyl-CoA <=> O-Acetyl-L-serine + CoA (R00586, EC 2.3.1.30). Catalysed by serine O-acetyltransferase: cysE (H9L22_09485).
2. O-Acetyl-L-serine + Hydrogen sulfide => L-Cysteine. O-Acetyl-L-serine + Hydrogen sulfide <=> L-Cysteine + Acetate (R00897, EC 2.5.1.47). Catalysed by cysteine synthase: cysK (H9L22_08975).

Phosphate acetyltransferase-acetate kinase pathway, acetyl-CoA => acetate (module M00579, complete in this genome)
1. Acetyl-CoA <=> Acetyl phosphate. Acetyl-CoA + Orthophosphate <=> CoA + Acetyl phosphate (R00230, EC 2.3.1.8). Catalysed by phosphate acetyltransferase: pta (H9L22_13215).
2. Acetyl phosphate <=> Acetate. ATP + Acetate <=> ADP + Acetyl phosphate (R00315, EC 2.7.2.1). Catalysed by acetate kinase: H9L22_13220.

Pentose phosphate pathway (Pentose phosphate cycle) (module M00004, partly present)
1. beta-D-Glucose 6-phosphate => D-Glucono-1,5-lactone 6-phosphate. Reaction R02736 (H9L22_03165), as in step 1 of module M00006. Alternatively: Reaction R10907 (H9L22_03165), as in step 1 of module M00006.
2. D-Glucono-1,5-lactone 6-phosphate => 6-Phospho-D-gluconate. Reaction R02035 (pgl, H9L22_15255), as in step 2 of module M00006.
3. 6-Phospho-D-gluconate => D-Ribulose 5-phosphate. Reaction R01528 (gndA, gnd), as in step 3 of module M00006. Alternatively: Reaction R10221 (gndA, gnd), as in step 3 of module M00006.
4. D-Ribulose 5-phosphate <=> D-Xylulose 5-phosphate. Reaction R01529. No gene is listed for this step.
5. From the product of step 3: D-Ribulose 5-phosphate <=> D-Ribose 5-phosphate. D-Ribose 5-phosphate <=> D-Ribulose 5-phosphate (R01056, EC 5.3.1.6). Catalysed by ribose 5-phosphate isomerase B: rpiB (H9L22_04845), H9L22_07985.
6. D-Ribose 5-phosphate + D-Xylulose 5-phosphate <=> Sedoheptulose 7-phosphate + D-Glyceraldehyde 3-phosphate. Sedoheptulose 7-phosphate + D-Glyceraldehyde 3-phosphate <=> D-Ribose 5-phosphate + D-Xylulose 5-phosphate (R01641, EC 2.2.1.1). Catalysed by transketolase: H9L22_09365, H9L22_11800, H9L22_11805.
7. Sedoheptulose 7-phosphate + D-Glyceraldehyde 3-phosphate <=> D-Erythrose 4-phosphate + D-Fructose 6-phosphate (R08575, EC 2.2.1.2). Catalysed by transaldolase: tal (H9L22_10505), H9L22_15105.
8. D-Erythrose 4-phosphate + D-Xylulose 5-phosphate <=> D-Fructose 6-phosphate + D-Glyceraldehyde 3-phosphate. D-Fructose 6-phosphate + D-Glyceraldehyde 3-phosphate <=> D-Erythrose 4-phosphate + D-Xylulose 5-phosphate (R01067, EC 2.2.1.1). Catalysed by transketolase: H9L22_09365, H9L22_11800, H9L22_11805.
9. D-Fructose 6-phosphate <=> alpha-D-Glucose 6-phosphate. Reaction R13199 (pgi), as in step 2 of module M00001.
10. alpha-D-Glucose 6-phosphate <=> beta-D-Glucose 6-phosphate (R02739, EC 5.3.1.9). Catalysed by glucose-6-phosphate isomerase: pgi.

Citrate cycle (TCA cycle, Krebs cycle) (module M00009, partly present)
1. Acetyl-CoA + Oxaloacetate <=> Citrate. Citrate + CoA <=> Acetyl-CoA + H2O + Oxaloacetate (R00351, EC 2.3.3.1). Catalysed by citrate synthase: H9L22_06485.
2. Citrate => Isocitrate. Citrate <=> cis-Aconitate + H2O (R01325, EC 4.2.1.3). Catalysed by aconitate hydratase A / 2-methylisocitrate dehydratase: acnA (H9L22_05825). Then: Isocitrate <=> cis-Aconitate + H2O (R01900, EC 4.2.1.3). Catalysed by aconitate hydratase A / 2-methylisocitrate dehydratase: acnA. Alternatively: Citrate <=> Isocitrate (R01324, EC 4.2.1.3). Catalysed by aconitate hydratase A / 2-methylisocitrate dehydratase: acnA.
3. Isocitrate => 2-Oxoglutarate. Reaction R01899 then R00268 or R00267 or R00709. No gene is listed for this step.
4. 2-Oxoglutarate + Enzyme N6-(lipoyl)lysine => [Dihydrolipoyllysine-residue succinyltransferase] S-succinyldihydrolipoyllysine. Reaction R00621 (H9L22_04510), as in step 1 of module M00011. Then: Reaction R03316 (H9L22_04510), as in step 1 of module M00011. Alternatively: Reaction R01700 (H9L22_04510), as in step 1 of module M00011.
5. [Dihydrolipoyllysine-residue succinyltransferase] S-succinyldihydrolipoyllysine => Succinyl-CoA + Enzyme N6-(dihydrolipoyl)lysine. Reaction R02570 (H9L22_04510), as in step 2 of module M00011.
6. Enzyme N6-(dihydrolipoyl)lysine => Enzyme N6-(lipoyl)lysine. Reaction R07618 (H9L22_02405, lpdA), as in step 3 of module M00011.
  Alternative to steps 4-5: 2-Oxoglutarate <=> Succinyl-CoA. Reaction R01197 (H9L22_01405, H9L22_01400), as in the alternative to steps 1-2 of module M00011.
7. Succinyl-CoA <=> Succinate. Reaction R00405 (sucD, sucC), as in step 4 of module M00011. Alternatively: Reaction R10343 (H9L22_17170), as in step 4 of module M00011.
8. Succinate <=> Fumarate. Reaction R02164 (H9L22_07455, H9L22_13845, H9L22_16675, H9L22_07450, H9L22_13850, H9L22_07460, H9L22_13840), as in step 5 of module M00011.
9. Fumarate <=> (S)-Malate. Reaction R01082 (H9L22_16110), as in step 6 of module M00011.
10. (S)-Malate <=> Oxaloacetate. Reaction R00342 (H9L22_08805), as in step 7 of module M00011.

Reductive citrate cycle (Arnon-Buchanan cycle) (module M00173, partly present)
1. Acetyl-CoA <=> Pyruvate. 2 Reduced ferredoxin + Acetyl-CoA + CO2 + 2 H+ <=> 2 Oxidized ferredoxin + Pyruvate + CoA (R01196, EC 1.2.7.11). Catalysed by 2-oxoglutarate/2-oxoacid ferredoxin oxidoreductase subunit alpha: H9L22_01405; 2-oxoglutarate/2-oxoacid ferredoxin oxidoreductase subunit beta: H9L22_01400.
2. Pyruvate => Phosphoenolpyruvate. ATP + Pyruvate + Orthophosphate <=> AMP + Phosphoenolpyruvate + Diphosphate (R00206, EC 2.7.9.1). Catalysed by pyruvate, orthophosphate dikinase: H9L22_13325.
3. Phosphoenolpyruvate => Oxaloacetate. Reaction R00345. No gene is listed for this step.
  Alternative to steps 2-3: Pyruvate => Oxaloacetate. ATP + Pyruvate + HCO3- <=> ADP + Orthophosphate + Oxaloacetate (R00344, EC 6.4.1.1). Catalysed by pyruvate carboxylase: H9L22_11330.
4. Oxaloacetate <=> (S)-Malate. Reaction R00342 (H9L22_08805), as in step 7 of module M00011.
5. (S)-Malate <=> Fumarate. Reaction R01082 (H9L22_16110), as in step 6 of module M00011.
6. Fumarate <=> Succinate. Reaction R02164 (H9L22_07455, H9L22_13845, H9L22_16675, H9L22_07450, H9L22_13850, H9L22_07460, H9L22_13840), as in step 5 of module M00011.
7. Succinate <=> Succinyl-CoA. Reaction R00405 (sucD, sucC), as in step 4 of module M00011.
8. Succinyl-CoA <=> 2-Oxoglutarate. Reaction R01197 (H9L22_01405, H9L22_01400), as in the alternative to steps 1-2 of module M00011.
9. 2-Oxoglutarate <=> Isocitrate. Reaction R00267. No gene is listed for this step.
10. Isocitrate => cis-Aconitate. Reaction R01900 (acnA), as in step 2 of module M00009.
11. cis-Aconitate => Citrate. Reaction R01325 (acnA), as in step 2 of module M00009.
12. Citrate => (3S)-Citryl-CoA. Reaction R01322. No gene is listed for this step.
13. (3S)-Citryl-CoA => Oxaloacetate + Acetyl-CoA. Reaction R00354. No gene is listed for this step.

Semi-phosphorylative Entner-Doudoroff pathway, gluconate => glycerate-3P (module M00308, partly present)
1. D-Gluconic acid => 2-Dehydro-3-deoxy-D-gluconate. Reaction R01538. No gene is listed for this step.
2. 2-Dehydro-3-deoxy-D-gluconate => 2-Dehydro-3-deoxy-6-phospho-D-gluconate. ATP + 2-Dehydro-3-deoxy-D-gluconate <=> ADP + 2-Dehydro-3-deoxy-6-phospho-D-gluconate (R01541, EC 2.7.1.45). Catalysed by 2-dehydro-3-deoxygluconokinase: H9L22_14575.
3. 2-Dehydro-3-deoxy-6-phospho-D-gluconate <=> D-Glyceraldehyde 3-phosphate + Pyruvate (R05605, EC 4.1.2.14). Catalysed by 2-dehydro-3-deoxyphosphogluconate aldolase / (4S)-4-hydroxy-2-oxoglutarate aldolase: eda (H9L22_14570).
4. D-Glyceraldehyde 3-phosphate <=> 3-Phospho-D-glyceroyl phosphate. Reaction R01061 (gap), as in step 6 of module M00001.
5. 3-Phospho-D-glyceroyl phosphate <=> 3-Phospho-D-glycerate. Reaction R01512 (H9L22_03135), as in step 7 of module M00001.

Propanoyl-CoA metabolism, propanoyl-CoA => succinyl-CoA (module M00741, partly present)
1. Propanoyl-CoA => (S)-Methylmalonyl-CoA. ATP + Propanoyl-CoA + HCO3- <=> ADP + Orthophosphate + (S)-Methylmalonyl-CoA (R01859, EC 6.4.1.3). Catalysed by propionyl-CoA/long-chain acyl-CoA carboxylase carboxyl transferase subunit: H9L22_08630.
2. (S)-Methylmalonyl-CoA => (R)-Methylmalonyl-CoA. (R)-Methylmalonyl-CoA <=> (S)-Methylmalonyl-CoA (R02765, EC 5.1.99.1). Catalysed by methylmalonyl-CoA/ethylmalonyl-CoA epimerase: mce (H9L22_04665).
3. (R)-Methylmalonyl-CoA <=> Succinyl-CoA (R00833, EC 5.4.99.2). Catalysed by methylmalonyl-CoA mutase: scpA (H9L22_16785), mutA (H9L22_16790).

Further reactions
  Acetoacetyl-CoA <=> Acetyl-CoA. 2 Acetyl-CoA <=> CoA + Acetoacetyl-CoA (R00238, EC 2.3.1.9). Catalysed by acetyl-CoA C-acetyltransferase: H9L22_00400.
  (2S)-Ethylmalonyl-CoA <=> (2R)-Ethylmalonyl-CoA (R09979, EC 5.1.99.1). Catalysed by methylmalonyl-CoA/ethylmalonyl-CoA epimerase: mce.
  D-Erythrose 4-phosphate + Glycerone phosphate => Sedoheptulose 1,7-bisphosphate. Sedoheptulose 1,7-bisphosphate <=> Glycerone phosphate + D-Erythrose 4-phosphate (R01829, EC 4.1.2.13). Catalysed by fructose-bisphosphate aldolase, class II: fbaA.
  Hydrogen peroxide => Oxygen. 2 Hydrogen peroxide <=> Oxygen + 2 H2O (R00009, EC 1.11.1.6). Catalysed by catalase: H9L22_16290.
  Glycine => L-Serine. 5,10-Methylenetetrahydrofolate + Glycine + H2O <=> Tetrahydrofolate + L-Serine (R00945, EC 2.1.2.1). Catalysed by glycine hydroxymethyltransferase: H9L22_11560.
  5,10-Methylenetetrahydrofolate => 5-Methyltetrahydrofolate. 5-Methyltetrahydrofolate + NAD+ <=> 5,10-Methylenetetrahydrofolate + NADH + H+ (R07168, EC 1.5.1.54). Catalysed by methylenetetrahydrofolate reductase (NADH): H9L22_02695.
  3-Oxopropanoate => Acetyl-CoA. 3-Oxopropanoate + CoA + NAD+ <=> Acetyl-CoA + CO2 + NADH + H+ (R00705, EC 1.2.1.18, 1.2.1.27). Catalysed by malonate-semialdehyde dehydrogenase (acetylating) / methylmalonate-semialdehyde dehydrogenase: H9L22_15075.
  3-Oxopropanoate => Acetyl-CoA. 3-Oxopropanoate + CoA + NADP+ <=> Acetyl-CoA + CO2 + NADPH + H+ (R00706, EC 1.2.1.18). Catalysed by malonate-semialdehyde dehydrogenase (acetylating) / methylmalonate-semialdehyde dehydrogenase: H9L22_15075.
  D-Ribose 5-phosphate <=> 5-Phospho-alpha-D-ribose 1-diphosphate. ATP + D-Ribose 5-phosphate <=> AMP + 5-Phospho-alpha-D-ribose 1-diphosphate (R01049, EC 2.7.6.1). Catalysed by ribose-phosphate pyrophosphokinase: H9L22_15885.
  (Z)-But-2-ene-1,2,3-tricarboxylate <=> (2S,3R)-3-Hydroxybutane-1,2,3-tricarboxylate. (2S,3R)-3-Hydroxybutane-1,2,3-tricarboxylate <=> (Z)-But-2-ene-1,2,3-tricarboxylate + H2O (R04425, EC 4.2.1.99). Catalysed by aconitate hydratase A / 2-methylisocitrate dehydratase: acnA.
  Pyruvate => Acetyl-CoA. Pyruvate + CoA + NAD+ <=> Acetyl-CoA + CO2 + NADH + H+ (R00209, EC 1.2.1.104). Catalysed by pyruvate dehydrogenase E1 component: aceE (H9L22_06235); dihydrolipoyl dehydrogenase: H9L22_02405, lpdA; pyruvate dehydrogenase E2 component (dihydrolipoyllysine-residue acetyltransferase): sucB (H9L22_02400), H9L22_11710.
  2-Oxoglutarate => Succinyl-CoA. 2-Oxoglutarate + CoA + NAD+ <=> Succinyl-CoA + CO2 + NADH + H+ (R08549, EC 1.2.1.105). Catalysed by dihydrolipoyl dehydrogenase: H9L22_02405, lpdA; multifunctional 2-oxoglutarate metabolism enzyme: H9L22_04510.
  alpha-D-Glucose 6-phosphate <=> beta-D-Fructose 6-phosphate (R02740, EC 5.3.1.9). Catalysed by glucose-6-phosphate isomerase: pgi.
  L-Serine => Ammonia + Pyruvate. L-Serine <=> Pyruvate + Ammonia (R00220, EC 4.3.1.17, 4.3.1.19). Catalysed by L-serine dehydratase: H9L22_13090; threonine dehydratase: ilvA (H9L22_09860).
  D-Gluconic acid => 6-Phospho-D-gluconate. ATP + D-Gluconic acid <=> ADP + 6-Phospho-D-gluconate (R01737, EC 2.7.1.12). Catalysed by gluconokinase: H9L22_16820.

Modules complete in this genome
  Serine biosynthesis, glycerate-3P => serine (M00020)
  Cysteine biosynthesis, serine => cysteine (M00021)
  Citrate cycle, second carbon oxidation, 2-oxoglutarate => oxaloacetate (M00011)
  Glycolysis, core module involving three-carbon compounds (M00002)
  PRPP biosynthesis, ribose-5P => PRPP (M00005)
  Pentose phosphate pathway, oxidative phase, glucose-6P => ribulose-5P (M00006)
  Glycolysis (Embden-Meyerhof pathway), glucose => pyruvate (M00001)
  Glycine cleavage system (M00621)
  Phosphate acetyltransferase-acetate kinase pathway, acetyl-CoA => acetate (M00579)
  Pyruvate oxidation, pyruvate => acetyl-CoA (M00307)
